Glycolysis / Gluconeogenesis in Borreliella garinii
Subsystem of KBase model GCF_001922545.1, a genome-scale metabolic model of Borreliella garinii. It holds 12 reactions and 9 genes.
The model file names no subsystems; reactions are grouped by the subsystem or pathway that their identifiers have in BiGG, VMH, KEGG or MetaCyc, so a group may be only a fragment of its pathway.

reaction | equation | compartment | EC | gene rule | PMID
D-Glyceraldehyde-3-phosphate:NAD+ oxidoreductase(phosphorylating) | NAD + Phosphate + Glyceraldehyde3-phosphate ⇌ NADH + H+ + 1,3-Bisphospho-D-glycerate | cytosol | 1.2.1.12, 1.2.1.59 | BLA33_RS03995 | -
ATP:3-phospho-D-glycerate 1-phosphotransferase | ATP + 3-Phosphoglycerate ⇌ ADP + 1,3-Bisphospho-D-glycerate | cytosol | 2.7.2.3 | BLA33_RS04000 | -
3-Phospho-D-glyceroyl phosphate phosphohydrolase | H2O + 1,3-Bisphospho-D-glycerate → Phosphate + H+ + 3-Phosphoglycerate | cytosol | 3.6.1.7 | BLA33_RS05350 | -
2-Phospho-D-glycerate 2,3-phosphomutase | 2-Phospho-D-glycerate ⇌ 3-Phosphoglycerate | cytosol | 5.4.2.1, 5.4.2.11, 5.4.2.12 | BLA33_RS00945 | -
(S)-Lactate:NAD+ oxidoreductase | NAD + L-Lactate ⇌ NADH + Pyruvate + H+ | cytosol | 1.1.1.27 | BLA33_RS03850 | -
ATP:pyruvate 2-O-phosphotransferase | ATP + Pyruvate ⇌ ADP + Phosphoenolpyruvate + H+ | cytosol | 2.7.1.40 | BLA33_RS02575 | -
2-phospho-D-glycerate hydro-lyase (phosphoenolpyruvate-forming) | 2-Phospho-D-glycerate ⇌ H2O + Phosphoenolpyruvate | cytosol | 4.2.1.11 | BLA33_RS02630 | -
D-glyceraldehyde-3-phosphate aldose-ketose-isomerase | Glyceraldehyde3-phosphate ⇌ Glycerone-phosphate | cytosol | 5.3.1.1 | BLA33_RS04005 | -
alpha-D-Glucose 6-phosphate ketol-isomerase | D-glucose-6-phosphate ⇌ beta-D-Glucose 6-phosphate | cytosol | 5.1.3.15, 5.3.1.9 | BLA33_RS00580 | -
beta-D-Glucose 6-phosphate ketol-isomerase | beta-D-Glucose 6-phosphate ⇌ D-fructose-6-phosphate | cytosol | 5.3.1.9 | BLA33_RS00580 | -
Acetate:CoA ligase (AMP-forming) | ATP + CoA + Acetate → PPi + AMP + Acetyl-CoA + H+ | cytosol | 6.2.1.1 | - | -
alpha-D-Glucose 1-phosphate 1,6-phosphomutase | D-glucose-6-phosphate → Glucose-1-phosphate | cytosol | 5.4.2.2, 5.4.2.5 | - | -